Reactions with no subsystem in Helicobacter pylori Hp A 16
Subsystem of AGORA2 Helicobacter pylori Hp A 16, a genome-scale metabolic model of Helicobacter pylori Hp A 16, version 2.01. It holds 1 reaction.

1. bio1
   0.0030965 10-Formyltetrahydrofolate + 0.0030965 2-Demethylmenaquinone 8 + 0.0030965 5-Methyltetrahydrofolate + 0.0030965 acyl carrier protein + 0.025011 Peptidoglycan polymer (n subunits) + 0.0030965 Adenosylcobalamin + 0.42793 L-alanine + 0.0030965 S-Adenosyl-L-methionine + 0.2467 L-arginine + 0.20083 L-asparagine + 0.20083 L-aspartate + 40.1102 ATP + 0.0030965 calcium(2+) + 0.0030965 Chloride + 0.010648 cardiolipin (tetraoctadecanoyl, n-C18:0) + 0.010648 cardiolipin (14-methyl-hexadecanoyl, anteiso-C17) + 0.010648 cardiolipin (15-methyl-hexadecanoyl, iso-C17) + 0.0030965 CoA + 0.0030965 Co2+ + 0.025011 core oligosaccharide lipid A + 0.084104 CTP + 0.0030965 Cu2+ + 0.076147 L-cysteine + 0.019483 dATP + 0.012562 dCTP + 0.012562 dGTP + DNA replication + 0.02504 dTDP-L-rhamnose + 0.019483 dTTP + 0.0030965 FAD + 0.0030965 Fe2+ + 0.0030965 Fe3+ + 0.21909 L-glutamine + 0.21909 L-glutamate + 0.50987 Glycine + 0.0030965 Reduced glutathione + 0.13541 GTP + 35.5403 H2O + 0.079264 L-histidine + 0.2418 L-isoleucine + 0.0030965 potassium + 0.02504 KDO(2)-lipid IV(A) with laurate + 0.37539 L-leucine + 0.28544 L-lysine + 0.1278 L-methionine + 0.0030965 magnesium + 0.0030965 Mn2+ + 0.0030965 Menaquinone 8 + 0.0030965 NAD+ + 0.0030965 NADP+ + 0.010648 phosphatidylethanolamine (dioctadecanoyl, n-C18:0) + 0.010648 Phosphatidylethanolamine (14-methyl-hexadecanoyl, anteiso-C17) + 0.010648 Phosphatidylethanolamine (15-methyl-hexadecanoyl, iso-C17) + 0.010648 Phosphatidylglycerol (dioctadecanoyl, n-C18:0) + 0.010648 Phosphatidylglycerol (14-methyl-hexadecanoyl, anteiso-C17) + 0.010648 Phosphatidylglycerol (15-methyl-hexadecanoyl, iso-C17) + 0.15452 L-phenylalanine + 0.0030965 Protoheme + 0.18435 L-proline + Protein biosynthesis + 0.0030965 Putrescine + 0.0030965 Pyridoxal 5-phosphate + 0.0030965 Ubiquinone-8 + 0.0030965 Riboflavin + RNA transcription + 0.17946 L-serine + 0.0030965 Siroheme + 0.0030965 sulfate + 0.0030965 Spermidine + 0.0030965 5,6,7,8-Tetrahydrofolate + 0.0030965 Thiamine diphosphate + 0.21107 L-threonine + 0.047202 L-tryptophan + 0.12068 L-tyrosine + 0.025011 Undecaprenyl diphosphate + 0.090832 UTP + 0.35223 L-valine + 0.0030965 Zinc → 0.025011 Peptidoglycan polymer (n-1 subunits) + 40 ADP + 0.0030965 apoprotein + Produced biomass + 0.0030965 Cobinamide + 0.0030965 5,6-Dimethylbenzimidazole + 40 H+ + 39.9969 phosphate + 0.48461 Diphosphate  (cytoplasm)